One subsystem of Lactobacillus plantarum strain MHO2.4 (Tjmoutinho/Lactobacillus), a genome-scale metabolic model of Lactiplantibacillus plantarum: 7 reactions and 6 genes.
The model file names no subsystems; reactions are grouped by the subsystem or pathway that their identifiers have in BiGG, VMH, KEGG or MetaCyc, so a group may be only a fragment of its pathway.

1. rxn04723, EC 1.2.1.-
   H2O + NAD + 3-Methylsalicylaldehyde ⇌ NADH + 2 H+ + 3-Methylsalicylate  (cytosol)
   Genes: 1590_._336_._peg_._1078

2. (2-naphthyl)methanol:NAD+ oxidoreductase, EC 1.1.1.1
   NAD + (2-Naphthyl)methanol ⇌ NADH + H+ + 2-Naphthaldehyde  (cytosol)
   Genes: 1590_._336_._peg_._1451 or 1590_._336_._peg_._215 or 1590_._336_._peg_._2289 or 1590_._336_._peg_._2598 or 1590_._336_._peg_._590

3. rxn04737, EC 1.2.1.-
   H2O + NAD + 2-Naphthaldehyde ⇌ NADH + 2 H+ + 2-Naphthoic acid  (cytosol)
   Genes: 1590_._336_._peg_._1078

4. salicylaldehyde:NAD+ oxidoreductase, EC 1.2.1.-, 1.2.1.65
   H2O + NAD + Salicylaldehyde ⇌ NADH + 2 H+ + SALC  (cytosol)
   Genes: 1590_._336_._peg_._1078

5. 1-hydroxymethylnaphthalene:NAD+ oxidoreductase, EC 1.1.1.1
   NAD + 1-Naphthalenemethanol ⇌ NADH + H+ + 1-Naphthaldehyde  (cytosol)
   Genes: 1590_._336_._peg_._1451 or 1590_._336_._peg_._215 or 1590_._336_._peg_._2289 or 1590_._336_._peg_._2598 or 1590_._336_._peg_._590

6. rxn04727, EC 1.2.1.-
   H2O + NAD + 1-Naphthaldehyde ⇌ NADH + 2 H+ + 1-Naphthoic acid  (cytosol)
   Genes: 1590_._336_._peg_._1078

7. rxn04744, EC 1.2.1.-
   H2O + NAD + 4-Hydroxymethylsalicylaldehyde ⇌ NADH + 2 H+ + 4-Hydroxymethylsalicylate  (cytosol)
   Genes: 1590_._336_._peg_._1078

Subsystem: Naphthalene degradation